filtered-Reactions.tbl (DriesClose/Validation-PaRMMoSaHN): L-leucine degradation V (oxidative Stickland reaction)
Organism: an organism or community that the file does not name
3 reactions and 1 gene.

1. L-Leucine:2-oxoglutarate aminotransferase, EC 2.6.1.42
   2-Oxoglutarate + L-Leucine <=> L-Glutamate + 4MOP  (cytosol)
   Genes: KDHFCO_06155
   KEGG R01090; MetaNetX MNXR96229

2. L-Valine:2-oxoglutarate aminotransferase, EC 2.6.1.42
   2-Oxoglutarate + L-Valine <=> L-Glutamate + 3-Methyl-2-oxobutanoate  (cytosol)
   Genes: KDHFCO_06155
   KEGG R01214; MetaNetX MNXR96230

3. L-Isoleucine:2-oxoglutarate aminotransferase, EC 2.6.1.42
   2-Oxoglutarate + L-Isoleucine <=> L-Glutamate + 3MOP  (cytosol)
   Genes: KDHFCO_06155
   KEGG R02199; MetaNetX MNXR96228